Pathway: Nucleotide metabolism - Flavobacterium dauae
KEGG pathway fda01232
Organism: Flavobacterium dauae (Prokaryotes > Bacteria > Bacteroidota > Flavobacterium)
The steps and any description are KEGG's general ones. This genome's genes are matched to them by orthology.
Class: Pathway map

## Deoxyribonucleotide biosynthesis, ADP/GDP/CDP/UDP => dATP/dGTP/dCTP/dUTP (module M00053, complete in this genome)
1) ADP => dADP. dADP + Thioredoxin disulfide + H2O <=> Thioredoxin + ADP (R02017, EC 1.17.4.1). Catalysed by ribonucleoside-diphosphate reductase alpha chain: NU10_07870, NU10_07880; ribonucleoside-diphosphate reductase beta chain: NU10_07875.
2) dADP <=> dATP. ATP + dADP <=> ADP + dATP (R01137, EC 2.7.4.6). Catalysed by nucleoside-diphosphate kinase: NU10_08240.
3) New starting compound: GDP => dGDP. dGDP + Thioredoxin disulfide + H2O <=> GDP + Thioredoxin (R02019, EC 1.17.4.1). Catalysed by ribonucleoside-diphosphate reductase alpha chain: NU10_07870, NU10_07880; ribonucleoside-diphosphate reductase beta chain: NU10_07875.
4) dGDP <=> dGTP. ATP + dGDP <=> ADP + dGTP (R01857, EC 2.7.4.6). Catalysed by nucleoside-diphosphate kinase: NU10_08240.
5) New starting compound: CDP => dCDP. dCDP + Thioredoxin disulfide + H2O <=> Thioredoxin + CDP (R02024, EC 1.17.4.1). Catalysed by ribonucleoside-diphosphate reductase alpha chain: NU10_07870, NU10_07880; ribonucleoside-diphosphate reductase beta chain: NU10_07875.
6) dCDP <=> dCTP. ATP + dCDP <=> ADP + dCTP (R02326, EC 2.7.4.6). Catalysed by nucleoside-diphosphate kinase: NU10_08240.
7) New starting compound: UDP <=> dUDP. dUDP + Thioredoxin disulfide + H2O <=> Thioredoxin + UDP (R02018, EC 1.17.4.1). Catalysed by ribonucleoside-diphosphate reductase alpha chain: NU10_07870, NU10_07880; ribonucleoside-diphosphate reductase beta chain: NU10_07875.
8) dUDP <=> dUTP. ATP + dUDP <=> ADP + dUTP (R02331, EC 2.7.4.6). Catalysed by nucleoside-diphosphate kinase: NU10_08240.

## Guanine ribonucleotide biosynthesis, IMP => GDP,GTP (module M00050, complete in this genome)
1) IMP => Xanthosine 5'-phosphate. IMP + NAD+ + H2O <=> Xanthosine 5'-phosphate + NADH + H+ (R01130, EC 1.1.1.205). Catalysed by IMP dehydrogenase: guaB (NU10_04885).
2) Xanthosine 5'-phosphate => GMP. ATP + Xanthosine 5'-phosphate + Ammonia <=> AMP + Diphosphate + GMP (R01230, EC 6.3.5.2). Catalysed by GMP synthase (glutamine-hydrolysing): guaA (NU10_05835). Alternatively: ATP + Xanthosine 5'-phosphate + L-Glutamine + H2O <=> AMP + Diphosphate + GMP + L-Glutamate (R01231, EC 6.3.5.2). Catalysed by GMP synthase (glutamine-hydrolysing): guaA.
3) GMP <=> GDP. ATP + GMP <=> ADP + GDP (R00332, EC 2.7.4.8). Catalysed by guanylate kinase: gmk (NU10_13240).
4) GDP <=> GTP. ATP + GDP <=> ADP + GTP (R00330, EC 2.7.4.6). Catalysed by nucleoside-diphosphate kinase: NU10_08240.

## Pyrimidine ribonucleotide biosynthesis, UMP => UDP/UTP,CDP/CTP (module M00052, complete in this genome)
1) UMP <=> UDP. ATP + UMP <=> ADP + UDP (R00158, EC 2.7.4.22). Catalysed by uridylate kinase: pyrH (NU10_03660).
2) UDP <=> UTP. ATP + UDP <=> ADP + UTP (R00156, EC 2.7.4.6). Catalysed by nucleoside-diphosphate kinase: NU10_08240.
3) UTP => CTP. ATP + UTP + Ammonia <=> ADP + Orthophosphate + CTP (R00571, EC 6.3.4.2). Catalysed by CTP synthase: NU10_08950. Alternatively: ATP + UTP + L-Glutamine + H2O <=> ADP + Orthophosphate + CTP + L-Glutamate (R00573, EC 6.3.4.2). Catalysed by CTP synthase: NU10_08950.
4) CTP <=> CDP. ATP + CDP <=> ADP + CTP (R00570, EC 2.7.4.6). Catalysed by nucleoside-diphosphate kinase: NU10_08240.

## Adenine ribonucleotide biosynthesis, IMP => ADP,ATP (module M00049, complete in this genome)
1) IMP => N6-(1,2-Dicarboxyethyl)-AMP. GTP + IMP + L-Aspartate <=> GDP + Orthophosphate + N6-(1,2-Dicarboxyethyl)-AMP (R01135, EC 6.3.4.4). Catalysed by adenylosuccinate synthase: NU10_08610.
2) N6-(1,2-Dicarboxyethyl)-AMP => AMP. N6-(1,2-Dicarboxyethyl)-AMP <=> Fumarate + AMP (R01083, EC 4.3.2.2). Catalysed by adenylosuccinate lyase: purB (NU10_05825).
3) AMP <=> ADP. ATP + AMP <=> 2 ADP (R00127, EC 2.7.4.3). Catalysed by adenylate kinase: NU10_11855.
4) ADP <=> ATP. ATP + NDP <=> ADP + Nucleoside triphosphate (R00331, EC 2.7.4.6). Catalysed by nucleoside-diphosphate kinase: NU10_08240.

## Pyrimidine deoxyribonucleotide biosynthesis, UDP => dTTP (module M00938, partly present)
1) UDP <=> dUDP. Reaction R02018 (NU10_07870, NU10_07880, NU10_07875), as in step 7 of module M00053.
2) dUDP <=> dUTP. Reaction R02331 (NU10_08240), as in step 8 of module M00053.
3) dUTP => dUMP. dUTP + H2O <=> dUMP + Diphosphate (R02100, EC 3.6.1.23). Catalysed by dUTP diphosphatase: dut (NU10_00795).
4) dUMP => dTMP. dUMP + 5,10-Methylenetetrahydrofolate <=> Dihydrofolate + dTMP (R02101, EC 2.1.1.45). Catalysed by thymidylate synthase: NU10_09375.
5) dTMP => dTDP. Reaction R02094. No gene is listed for this step.
6) dTDP <=> dTTP. ATP + dTDP <=> ADP + dTTP (R02093, EC 2.7.4.6). Catalysed by nucleoside-diphosphate kinase: NU10_08240.

## Further reactions
* IMP => Inosine. IMP + H2O <=> Inosine + Orthophosphate (R01126, EC 3.1.3.5). Catalysed by 5'-nucleotidase: NU10_03130; 5'/3'-nucleotidase: surE (NU10_02075).
* AMP => Adenosine. AMP + H2O <=> Adenosine + Orthophosphate (R00183, EC 3.1.3.5). Catalysed by 5'-nucleotidase: NU10_03130; 5'/3'-nucleotidase: surE.
* GMP => Guanosine. GMP + H2O <=> Guanosine + Orthophosphate (R01227, EC 3.1.3.5). Catalysed by 5'-nucleotidase: NU10_03130; 5'/3'-nucleotidase: surE.
* Hypoxanthine => IMP. IMP + Diphosphate <=> Hypoxanthine + 5-Phospho-alpha-D-ribose 1-diphosphate (R01132, EC 2.4.2.8). Catalysed by hypoxanthine phosphoribosyltransferase: NU10_11860.
* dGTP => Deoxyguanosine. dGTP + H2O <=> Deoxyguanosine + Triphosphate (R01856, EC 3.1.5.1). Catalysed by dGTPase: dgt (NU10_02855).
* dGMP => Deoxyguanosine. dGMP + H2O <=> Deoxyguanosine + Orthophosphate (R01968, EC 3.1.3.5). Catalysed by 5'-nucleotidase: NU10_03130; 5'/3'-nucleotidase: surE.
* Guanine => GMP. GMP + Diphosphate <=> Guanine + 5-Phospho-alpha-D-ribose 1-diphosphate (R01229, EC 2.4.2.8). Catalysed by hypoxanthine phosphoribosyltransferase: NU10_11860.
* dGMP <=> dGDP. ATP + dGMP <=> ADP + dGDP (R02090, EC 2.7.4.8). Catalysed by guanylate kinase: gmk.
* Uracil => UMP. UMP + Diphosphate <=> Uracil + 5-Phospho-alpha-D-ribose 1-diphosphate (R00966, EC 2.4.2.9). Catalysed by uracil phosphoribosyltransferase: upp (NU10_00930); pyrimidine operon attenuation protein / uracil phosphoribosyltransferase: pyrR (NU10_07125), NU10_08030.
* UMP => Uridine. UMP + H2O <=> Uridine + Orthophosphate (R00963, EC 3.1.3.5). Catalysed by 5'-nucleotidase: NU10_03130; 5'/3'-nucleotidase: surE.
* Uridine => UMP. ATP + Uridine <=> ADP + UMP (R00964, EC 2.7.1.48). Catalysed by uridine kinase: udk (NU10_02935).
* Uridine => UMP. GTP + Uridine <=> GDP + UMP (R00968, EC 2.7.1.48). Catalysed by uridine kinase: udk.
* Uridine <=> Uracil. Uridine + Orthophosphate <=> Uracil + alpha-D-Ribose 1-phosphate (R01876, EC 2.4.2.3). Catalysed by uridine phosphorylase: NU10_06655.
* CMP => Cytidine. CMP + H2O <=> Cytidine + Orthophosphate (R00511, EC 3.1.3.5). Catalysed by 5'-nucleotidase: NU10_03130; 5'/3'-nucleotidase: surE.
* Cytidine => CMP. ATP + Cytidine <=> ADP + CMP (R00513, EC 2.7.1.48). Catalysed by uridine kinase: udk.
* CMP <=> CDP. ATP + CMP <=> ADP + CDP (R00512, EC 2.7.4.25). Catalysed by CMP/dCMP kinase: cmk (NU10_05580).
* Cytidine => CMP. GTP + Cytidine <=> GDP + CMP (R00517, EC 2.7.1.48). Catalysed by uridine kinase: udk.
* dCMP => dUMP. dCMP + H2O <=> dUMP + Ammonia (R01663, EC 3.5.4.12). Catalysed by dCMP deaminase: NU10_00265.
* dUMP => Deoxyuridine. dUMP + H2O <=> Deoxyuridine + Orthophosphate (R02102, EC 3.1.3.5). Catalysed by 5'-nucleotidase: NU10_03130; 5'/3'-nucleotidase: surE.
* Deoxyuridine => dUMP. ATP + Deoxyuridine <=> ADP + dUMP (R02099, EC 2.7.1.21). Catalysed by thymidine kinase: NU10_03255.
* dCMP => Deoxycytidine. dCMP + H2O <=> Deoxycytidine + Orthophosphate (R01664, EC 3.1.3.5). Catalysed by 5'-nucleotidase: NU10_03130; 5'/3'-nucleotidase: surE.
* Deoxycytidine => dCMP. ATP + Deoxycytidine <=> ADP + dCMP (R01666, EC 2.7.1.74). Catalysed by deoxyadenosine/deoxycytidine kinase: NU10_09360.
* dCMP <=> dCDP. ATP + dCMP <=> ADP + dCDP (R01665, EC 2.7.4.25). Catalysed by CMP/dCMP kinase: cmk.
* dTMP => Thymidine. dTMP + H2O <=> Thymidine + Orthophosphate (R01569, EC 3.1.3.5). Catalysed by 5'-nucleotidase: NU10_03130; 5'/3'-nucleotidase: surE.
* Thymidine => dTMP. ATP + Thymidine <=> ADP + dTMP (R01567, EC 2.7.1.21). Catalysed by thymidine kinase: NU10_03255.
* dTTP => dTMP. dTTP + H2O <=> dTMP + Diphosphate (R11323, EC 3.6.1.-). Catalysed by nucleoside triphosphate pyrophosphatase: NU10_05980.
* Xanthine => Xanthosine 5'-phosphate. Xanthosine 5'-phosphate + Diphosphate <=> Xanthine + 5-Phospho-alpha-D-ribose 1-diphosphate (R02142, EC 2.4.2.8). Catalysed by hypoxanthine phosphoribosyltransferase: NU10_11860.
* Xanthosine 5'-phosphate => Xanthosine. Xanthosine 5'-phosphate + H2O <=> Xanthosine + Orthophosphate (R02719, EC 3.1.3.5). Catalysed by 5'-nucleotidase: NU10_03130; 5'/3'-nucleotidase: surE.
* UTP => UMP. UTP + H2O <=> UMP + Diphosphate (R00662, EC 3.6.1.-). Catalysed by nucleoside triphosphate pyrophosphatase: NU10_05980.
* CTP => CMP. CTP + H2O <=> CMP + Diphosphate (R00515, EC 3.6.1.-). Catalysed by nucleoside triphosphate pyrophosphatase: NU10_05980.
* XTP => Xanthosine 5'-phosphate. XTP + H2O <=> Xanthosine 5'-phosphate + Diphosphate (R02720, EC 3.6.1.66). Catalysed by XTP/dITP diphosphohydrolase: NU10_03385.
* dIDP <=> dITP. ATP + dIDP <=> ADP + dITP (R03530, EC 2.7.4.6). Catalysed by nucleoside-diphosphate kinase: NU10_08240.
* dITP => 2'-Deoxyinosine 5'-phosphate. dITP + H2O <=> 2'-Deoxyinosine 5'-phosphate + Diphosphate (R03531, EC 3.6.1.66). Catalysed by XTP/dITP diphosphohydrolase: NU10_03385.
* 2'-Deoxyinosine 5'-phosphate => Deoxyinosine. 2'-Deoxyinosine 5'-phosphate + H2O <=> Deoxyinosine + Orthophosphate (R12958, EC 3.1.3.5). Catalysed by 5'-nucleotidase: NU10_03130; 5'/3'-nucleotidase: surE.
* IDP <=> ITP. ATP + IDP <=> ADP + ITP (R00722, EC 2.7.4.6). Catalysed by nucleoside-diphosphate kinase: NU10_08240.
* dAMP <=> dADP. ATP + dAMP <=> ADP + dADP (R01547, EC 2.7.4.3). Catalysed by adenylate kinase: NU10_11855.
* dAMP => Deoxyadenosine. dAMP + H2O <=> Deoxyadenosine + Orthophosphate (R02088, EC 3.1.3.5). Catalysed by 5'-nucleotidase: NU10_03130; 5'/3'-nucleotidase: surE.
* Deoxyadenosine => dAMP. ATP + Deoxyadenosine <=> ADP + dAMP (R02089, EC 2.7.1.76). Catalysed by deoxyadenosine/deoxycytidine kinase: NU10_09360.

## Modules complete in this genome
* Adenine ribonucleotide biosynthesis, IMP => ADP,ATP (M00049)
* Guanine ribonucleotide biosynthesis, IMP => GDP,GTP (M00050)
* Pyrimidine ribonucleotide biosynthesis, UMP => UDP/UTP,CDP/CTP (M00052)
* Deoxyribonucleotide biosynthesis, ADP/GDP/CDP/UDP => dATP/dGTP/dCTP/dUTP (M00053)
